Citrate cycle (TCA cycle) in Shigella boydii serotype 4 (strain Sb227)
Subsystem of Path2Models BMID000000141390, a genome-scale metabolic model of Shigella boydii serotype 4 (strain Sb227). It holds 25 reactions and 48 genes.
The model assigns no subsystems; reactions are grouped by the KEGG pathway of their KEGG reaction, so a group may be only a fragment of its pathway. Arrows are two-way because the pipeline did not curate directions.

1. oxalosuccinate carboxy-lyase (2-oxoglutarate-forming) (MNXR5404_i), EC 1.1.1.41, 1.1.1.42, 4.1.1.-
   H(+) + oxalatosuccinate(3-) <=> CO(2) + 2-oxoglutarate  (intracellular)
   Genes: SBO_1903

2. R00621 (MNXR59171_i), EC 1.2.4.2
   2 H(+) + 2-oxoglutarate + Thiamine diphosphate <=> CO(2) + 3-Carboxy-1-hydroxypropyl-ThPP  (intracellular)
   Genes: SBO_0584 or SBO_0105 or SBO_0585

3. R03316 (MNXR59473_i), EC 1.2.4.2
   [Dihydrolipoyllysine-residue succinyltransferase] S-succinyldihydrolipoyllysine + Thiamine diphosphate <=> 3-Carboxy-1-hydroxypropyl-ThPP + Enzyme N6-(lipoyl)lysine  (intracellular)
   Genes: SBO_0584 or SBO_0105 or SBO_0585

4. R03270 (MNXR59470_i), EC 1.2.4.1
   H(+) + [Dihydrolipoyllysine-residue acetyltransferase] S-acetyldihydrolipoyllysine + Thiamine diphosphate <=> 2-Hydroxyethyl-ThPP + Enzyme N6-(lipoyl)lysine  (intracellular)
   Genes: SBO_0103 or SBO_0104 or SBO_0105

5. pyruvate:thiamin diphosphate acetaldehydetransferase (decarboxylating) (MNXR59103_i), EC 1.2.4.1, 2.2.1.6, 4.1.1.1
   H(+) + H(+) + pyruvate + Thiamine diphosphate <=> CO(2) + 2-Hydroxyethyl-ThPP  (intracellular)
   Genes: SBO_0103 or SBO_0065 or SBO_0066 or SBO_3698 or SBO_3699 or SBO_3779 or SBO_3780 or SBO_0104 or SBO_0105 or MetaCyc_GJFL_102_MONOMER or MetaCyc_GJFL_801_MONOMER

6. ATP:oxaloacetate carboxy-lyase (transphosphorylating;phosphoenolpyruvate-forming) (MNXR4383_i), EC 4.1.1.49
   CO(2) + ADP + phosphoenolpyruvate <=> ATP + oxaloacetate  (intracellular)
   Genes: SBO_3390 or SBO_3975 or MetaCyc_GJFL_3387_MONOMER

7. acetyl-CoA:oxaloacetate C-acetyltransferase (thioester-hydrolysing) (MNXR1298_i), EC 2.3.3.1, 2.3.3.3, 4.1.3.7
   H2O + acetyl-CoA(4-) + oxaloacetate <=> H(+) + CoA + citrate  (intracellular)
   Genes: SBO_0578 or SBO_0480 or SBO_0481 or SBO_0482 or MetaCyc_GJFL_575_MONOMER

8. citrate hydro-lyase (cis-aconitate-forming) (MNXR443_i), EC 4.2.1.3, 4.2.1.4
   H2O + cis-aconitate(3-) <=> citrate  (intracellular)
   Genes: SBO_0107 or SBO_0658 or MetaCyc_GJFL_106_MONOMER

9. acetyl-CoA:oxaloacetate C-acetyltransferase [(pro-S)-carboxymethyl-forming, ADP-phosphorylating] (MNXR389_i), EC 2.3.3.8, 4.1.3.6
   CoA + citrate + ATP <=> acetyl-CoA(4-) + oxaloacetate + ADP + phosphate  (intracellular)
   Genes: SBO_0578 or SBO_0480 or SBO_0481 or SBO_0482

10. acetyl-CoA:enzyme N6-(dihydrolipoyl)lysine S-acetyltransferase (MNXR15075_i), EC 2.3.1.12
   dihydrolipoylprotein + acetyl-CoA(4-) <=> CoA + [Dihydrolipoyllysine-residue acetyltransferase] S-acetyldihydrolipoyllysine  (intracellular)
   Genes: SBO_0104 or SBO_0103 or SBO_0105

11. pyruvate:ferredoxin 2-oxidoreductase (CoA-acetylating) (MNXR56605_i), EC 1.2.7.-, 1.2.7.1
   H(+) + CO(2) + reduced ferredoxin + acetyl-CoA(4-) <=> CoA + oxidized ferredoxin + pyruvate  (intracellular)
   Genes: SBO_0103 or SBO_0104 or SBO_0105 or SBO_0713 or SBO_2189 or SBO_2979 or SBO_3970 or SBO_1688

12. 2-oxoglutarate:ferredoxin oxidoreductase (decarboxylating) (MNXR3972_i), EC 1.2.7.3
   2 H(+) + CO(2) + 2 reduced ferredoxin + succinyl-CoA(5-) <=> CoA + 2 oxidized ferredoxin + 2-oxoglutarate  (intracellular)
   Genes: SBO_0105 or SBO_0584 or SBO_0585

13. Isocitrate:NAD+ oxidoreductase (decarboxylating) (MNXR31728_i), EC 1.1.1.286, 1.1.1.41
   NAD(+) + isocitrate(3-) <=> NADH(2-) + CO(2) + 2-oxoglutarate  (intracellular)
   Genes: SBO_1903

14. GTP:oxaloacetate carboxy-lyase (adding GTP;phosphoenolpyruvate-forming) (MNXR55831_i), EC 4.1.1.32
   H(+) + oxaloacetate + GTP <=> CO(2) + GDP(2-) + phosphoenolpyruvate  (intracellular)
   Genes: SBO_3390 or SBO_3975

15. ITP:oxaloacetate carboxy-lyase (adding ITP; phosphoenolpyruvate-forming) (MNXR57656_i), EC 4.1.1.32, 4.1.1.49
   H(+) + CO(2) + phosphoenolpyruvate + IDP <=> ITP(3-) + oxaloacetate  (intracellular)
   Genes: SBO_3390 or SBO_3975

16. Succinate:CoA ligase (IDP-forming) (MNXR59181_i), EC 6.2.1.4
   H(+) + phosphate + IDP + succinyl-CoA(5-) <=> CoA + succinate(2-) + ITP(3-)  (intracellular)
   Genes: SBO_0586 or SBO_0587

17. Succinate:CoA ligase (ADP-forming) (MNXR4958_i), EC 6.2.1.4, 6.2.1.5
   ADP + phosphate + succinyl-CoA(5-) <=> CoA + succinate(2-) + ATP  (intracellular)
   Genes: SBO_0586 or SBO_0587

18. Succinate:CoA ligase (GDP-forming) (MNXR55927_i), EC 6.2.1.4
   H(+) + CoA + succinate(2-) + GTP <=> GDP(2-) + phosphate + succinyl-CoA(5-)  (intracellular)
   Genes: SBO_0586 or SBO_0587

19. succinyl-CoA:enzyme N6-(dihydrolipoyl)lysine S-succinyltransferase (MNXR15076_i), EC 2.3.1.61
   dihydrolipoylprotein + succinyl-CoA(5-) <=> CoA + [Dihydrolipoyllysine-residue succinyltransferase] S-succinyldihydrolipoyllysine  (intracellular)
   Genes: SBO_0585 or SBO_0105 or SBO_0584

20. Succinate:ubiquinone oxidoreductase (MNXR35686_i), EC 1.3.5.1
   succinate(2-) + Ubiquinone <=> Ubiquinol + fumarate(2-)  (intracellular)
   Genes: SBO_0579 or SBO_0580 or SBO_0581 or SBO_0582 or SBO_4302 or SBO_4303 or SBO_4304 or SBO_4305

21. (S)-malate hydro-lyase (fumarate-forming) (MNXR2338_i), EC 4.2.1.2
   H2O + fumarate(2-) <=> (S)-malate  (intracellular)
   Genes: SBO_1524 or SBO_1525 or SBO_4326 or MetaCyc_GJFL_1521_MONOMER or MetaCyc_GJFL_4323_MONOMER or MetaCyc_GJFL_1522_MONOMER

22. (S)-malate:NAD+ oxidoreductase (MNXR3464_i), EC 1.1.1.299, 1.1.1.37, 1.1.1.38
   H(+) + NADH(2-) + oxaloacetate <=> NAD(+) + (S)-malate  (intracellular)
   Genes: SBO_3153 or MetaCyc_GJFL_3150_MONOMER

23. enzyme N6-(dihydrolipoyl)lysine:NAD+ oxidoreductase (MNXR60456_i), EC 1.8.1.4
   H(+) + NADH(2-) + Enzyme N6-(lipoyl)lysine <=> dihydrolipoylprotein + NAD(+)  (intracellular)
   Genes: SBO_0105 or SBO_0584 or SBO_0585 or SBO_0103 or SBO_0104

24. Isocitrate:NADP+ oxidoreductase (MNXR35657_i), EC 1.1.1.42
   H(+) + oxalatosuccinate(3-) + NADPH <=> NADP(+) + isocitrate(3-)  (intracellular)
   Genes: SBO_1903

25. isocitrate hydro-lyase (cis-aconitate-forming) (MNXR30609_i), EC 4.2.1.3
   H2O + cis-aconitate(3-) <=> isocitrate(3-)  (intracellular)
   Genes: SBO_0107 or SBO_0658

Genes: SBO_0103, SBO_0065, SBO_0066, SBO_3698, SBO_3699, SBO_3779, SBO_3780, SBO_0104, SBO_0105, MetaCyc_GJFL_102_MONOMER, MetaCyc_GJFL_801_MONOMER, SBO_0584, SBO_0585, SBO_3390, SBO_3975, MetaCyc_GJFL_3387_MONOMER, SBO_0586, SBO_0587, SBO_1903, SBO_1524, SBO_1525, SBO_4326, MetaCyc_GJFL_1521_MONOMER, MetaCyc_GJFL_4323_MONOMER, MetaCyc_GJFL_1522_MONOMER, SBO_0107, SBO_0658, MetaCyc_GJFL_106_MONOMER, SBO_0578, SBO_0480, SBO_0481, SBO_0482, MetaCyc_GJFL_575_MONOMER, SBO_3153, MetaCyc_GJFL_3150_MONOMER, SBO_0713, SBO_2189, SBO_2979, SBO_3970, SBO_1688, SBO_0579, SBO_0580, SBO_0581, SBO_0582, SBO_4302, SBO_4303, SBO_4304, SBO_4305